One subsystem of Lactobacillus helveticus H9 (Tjmoutinho/Lactobacillus), a genome-scale metabolic model of Lactobacillus helveticus H9: 3 reactions and 2 genes.
The model file names no subsystems; reactions are grouped by the subsystem or pathway that their identifiers have in BiGG, VMH, KEGG or MetaCyc, so a group may be only a fragment of its pathway.

reaction | equation | compartment | EC | gene rule | PMID
trans-3-Chloro-2-propene-1-ol:NAD+ oxidoreductase | NAD + trans-3-Chloro-2-propene-1-ol <=> NADH + H+ + 3-Chloroallyl aldehyde | cytosol | 1.1.1.1 | 767456_._3_._peg_._466 | -
cis-3-Chloro-2-propene-1-ol:NAD+ oxidoreductase | NAD + cis-3-Chloro-2-propene-1-ol <=> NADH + H+ + cis-3-Chloroallyl aldehyde | cytosol | 1.1.1.1 | 767456_._3_._peg_._466 | -
dichloromethane chloride-lyase (adding H2O; chloride-hydrolysing; formaldehyde-forming) | H2O + Dichloromethane <=> Formaldehyde + 2 H+ + 2 Cl- | cytosol | 4.5.1.3 | 767456_._3_._peg_._662 | -

Genes: 767456_._3_._peg_._466, 767456_._3_._peg_._662

Subsystem: Chloroalkane and chloroalkene degradation